One subsystem of AGORA2 Staphylococcus aureus LVP2, a genome-scale metabolic model of Staphylococcus aureus LVP2, version 2.01: 10 reactions and 4 genes.

1. DCMP Deaminase, EC 3.5.4.12
   dCMP + H2O + H+ <-> dUMP + Ammonium  (cytosol)
   Genes: G349_RS0105520

2. 5-Nucleotidase (dUMP), EC 3.1.3.5, 3.1.3.89
   dUMP + H2O -> Deoxyuridine + phosphate  (cytosol)
   Genes: G349_RS0106155

3. 5-Nucleotidase (UMP), EC 3.1.3.5
   H2O + UMP -> phosphate + Uridine  (cytosol)
   Genes: G349_RS0106155

4. Pyrimidine-Nucleoside Phosphorylase (Uracil), EC 2.4.2.2, 2.4.2.3
   phosphate + Uridine <-> alpha-D-Ribose 1-phosphate + uracil  (cytosol)
   Genes: G349_RS0102510

5. pyrimidine nucleoside phosphorylase cytosine, EC 2.4.2.2
   cytosine + alpha-D-Ribose 1-phosphate <-> Cytidine + phosphate  (cytosol)
   Genes: G349_RS0102510

6. Cytidine Deaminase, EC 3.5.4.5
   Cytidine + H2O + H+ -> Ammonium + Uridine  (cytosol)
   Genes: G349_RS0105625

7. 5-Nucleotidase (dCMP), EC 3.1.3.5, 3.1.3.89
   dCMP + H2O -> Deoxycytidine + phosphate  (cytosol)
   Genes: G349_RS0106155

8. Deoxycytidine Deaminase, EC 3.5.4.5
   Deoxycytidine + H2O + H+ -> Deoxyuridine + Ammonium  (cytosol)
   Genes: G349_RS0105625

9. 5-Nucleotidase (CMP), EC 3.1.3.5, 3.1.3.91
   CMP + H2O -> Cytidine + phosphate  (cytosol)
   Genes: G349_RS0106155

10. 5-Nucleotidase (dTMP), EC 3.1.3.35, 3.1.3.5, 3.1.3.89
   dTMP + H2O -> phosphate + Thymidine  (cytosol)
   Genes: G349_RS0106155

Genes: G349_RS0105625, G349_RS0105520, G349_RS0106155, G349_RS0102510

Subsystem: Pyrimidine catabolism